Cardiolipin Biosynthesis CL(22:6(4Z,7Z,10Z,13Z,16Z,19Z)/16:0/20:5(5Z,8Z,11Z,14Z,17Z)/14:0) (SMP0684007)

Organism: Rattus norvegicus
Category: Metabolite Pathway / Metabolic

Summary:
Cardiolipin (CL) is an important component of the inner mitochondrial membrane where it constitutes about 20% of the total lipid composition. It is essential for the optimal function of numerous enzymes that are involved in mitochondrial energy metabolism (Wikipedia). Cardiolipin biosynthesis occurs mainly in the mitochondria, but there also exists an alternative synthesis route for CDP-diacylglycerol that takes place in the endoplasmic reticulum. This second route may supplement this pathway. All membrane-localized enzymes are coloured dark green in the image. First, dihydroxyacetone phosphate (or glycerone phosphate) from glycolysis is used by the cytosolic enzyme glycerol-3-phosphate dehydrogenase [NAD(+)] to synthesize sn-glycerol 3-phosphate. Second, the mitochondrial outer membrane enzyme glycerol-3-phosphate acyltransferase esterifies an acyl-group to the sn-1 position of sn-glycerol 3-phosphate to form 1-acyl-sn-glycerol 3-phosphate (lysophosphatidic acid or LPA). Third, the enzyme 1-acyl-sn-glycerol-3-phosphate acyltransferase converts LPA into phosphatidic acid (PA or 1,2-diacyl-sn-glycerol 3-phosphate) by esterifying an acyl-group to the sn-2 position of the glycerol backbone. PA is then transferred to the inner mitochondrial membrane to continue cardiolipin synthesis. Fourth, magnesium-dependent phosphatidate cytidylyltransferase catalyzes the conversion of PA into CDP-diacylglycerol. Fifth, CDP-diacylglycerol--glycerol-3-phosphate 3-phosphatidyltransferase synthesizes phosphatidylglycerophosphate (PGP). Sixth, phosphatidylglycerophosphatase and protein-tyrosine phosphatase dephosphorylates PGP to form phosphatidylglycerol (PG). Last, cardiolipin synthase catalyzes the synthesis of cardiolipin by transferring a phosphatidyl group from a second CDP-diacylglycerol to PG. It requires a divalent metal cation cofactor.

References:
PMID 15057822, PMID 22673903, PMID 15489334, PMID 15632090